Transport, extracellular in Clostridium innocuum 2959 (part 2 of 2)
Subsystem of AGORA 1.03 Clostridium innocuum 2959, a genome-scale metabolic model of Clostridium innocuum 2959. It holds 149 reactions and 280 genes.

reaction | equation | compartment | EC | gene rule | PMID
H2St: h2s transport (diffusion) | Hydrogen sulfide [extracellular space] <=> Hydrogen sulfide [cytosol] | several | - | - | -
H2td: hydrogen transport | Hydrogen [cytosol] <=> Hydrogen [extracellular space] | several | - | - | -
HEMEti: Heme transport via ABC system | ATP [cytosol] + H2O [cytosol] + Protoheme [extracellular space] => ADP [cytosol] + H+ [cytosol] + Protoheme [cytosol] + phosphate [cytosol] | several | 3.6.3.41 | unknown gene | -
HG2abc: Mercury (Hg+2) ABC transporter | ATP [cytosol] + H2O [cytosol] + Hg2+ [cytosol] => ADP [cytosol] + H+ [cytosol] + Hg2+ [extracellular space] + phosphate [cytosol] | several | - | g.32468.CDS.2916 or g.32468.CDS.3688 | -
HISt2r: L-histidine reversible transport via proton symport | H+ [extracellular space] + L-histidine [extracellular space] <=> H+ [cytosol] + L-histidine [cytosol] | several | - | - | -
HYXNti: Hypoxanthine transport irreversible | Hypoxanthine [extracellular space] => Hypoxanthine [cytosol] | several | - | g.32468.CDS.515 or g.32468.CDS.2498 | -
ILEabc: L-isoleucine transport via ABC system | ATP [cytosol] + H2O [cytosol] + L-isoleucine [extracellular space] => ADP [cytosol] + H+ [cytosol] + L-isoleucine [cytosol] + phosphate [cytosol] | several | - | g.32468.CDS.1955 or g.32468.CDS.1626 or g.32468.CDS.1128 or (g.32468.CDS.1029 or g.32468.CDS.1019) or g.32468.CDS.1292 | -
ILEt2r: L-isoleucine reversible transport via proton symport | H+ [extracellular space] + L-isoleucine [extracellular space] <=> H+ [cytosol] + L-isoleucine [cytosol] | several | - | g.32468.CDS.1620 or (g.32468.CDS.3476 or g.32468.CDS.3668) | -
INSt: Transport of Inosine (Diffusion) | Inosine [extracellular space] <=> Inosine [cytosol] | several | - | - | -
INULINabc: Inulin import through ABC transport system | ATP [cytosol] + H2O [cytosol] + Chicory inulin, 30 monosaccharide units (29 fru, 1 glc) on average [extracellular space] => ADP [cytosol] + H+ [cytosol] + Chicory inulin, 30 monosaccharide units (29 fru, 1 glc) on average [cytosol] + phosphate [cytosol] | several | - | - | -
LEUabc: L-leucine transport via ABC system | ATP [cytosol] + H2O [cytosol] + L-leucine [extracellular space] => ADP [cytosol] + H+ [cytosol] + L-leucine [cytosol] + phosphate [cytosol] | several | - | g.32468.CDS.1955 or g.32468.CDS.1626 or g.32468.CDS.1128 or (g.32468.CDS.1029 or g.32468.CDS.1019) or g.32468.CDS.1292 | -
LEUt2r: L-leucine reversible transport via proton symport | H+ [extracellular space] + L-leucine [extracellular space] <=> H+ [cytosol] + L-leucine [cytosol] | several | - | g.32468.CDS.1620 or (g.32468.CDS.3668 or g.32468.CDS.3476) | -
LYSt2r: L-lysine reversible transport via proton symport | H+ [extracellular space] + L-lysinium(1+) [extracellular space] <=> H+ [cytosol] + L-lysinium(1+) [cytosol] | several | - | - | -
MALTabc: maltose transport via ABC system | ATP [cytosol] + H2O [cytosol] + Maltose [extracellular space] => ADP [cytosol] + H+ [cytosol] + Maltose [cytosol] + phosphate [cytosol] | several | 3.6.3.19 | (g.32468.CDS.4103 and unknown genes or (g.32468.CDS.3528 or g.32468.CDS.3202) | -
MALTpts: maltose transport via PEP:Pyr PTS | Maltose [extracellular space] + Phosphoenolpyruvate [cytosol] => Maltose 6-phosphate [cytosol] + pyruvate [cytosol] | several | - | (g.32468.CDS.1109 or g.32468.CDS.559 or g.32468.CDS.865) and (g.32468.CDS.865 or g.32468.CDS.559 or g.32468.CDS.1109) and g.32468.CDS.895 and g.32468.CDS.2586 | -
MANTRabc: mannotriose transport via ABC transporter | ATP [cytosol] + H2O [cytosol] + mannotriose (beta-1,4) [extracellular space] => ADP [cytosol] + H+ [cytosol] + mannotriose (beta-1,4) [cytosol] + phosphate [cytosol] | several | - | - | -
MANabc: mannose transport via ABC transporter | ATP [cytosol] + H2O [cytosol] + D-Mannose [extracellular space] => ADP [cytosol] + H+ [cytosol] + D-Mannose [cytosol] + phosphate [cytosol] | several | - | - | -
MANpts: D-mannose transport via PEP:Pyr PTS | D-Mannose [extracellular space] + Phosphoenolpyruvate [cytosol] => D-Mannose 6-phosphate [cytosol] + pyruvate [cytosol] | several | - | (g.32468.CDS.1476 or g.32468.CDS.1525 or g.32468.CDS.1540 or g.32468.CDS.1586 or g.32468.CDS.1094 or g.32468.CDS.4361 or g.32468.CDS.1482 or g.32468.CDS.1408 or g.32468.CDS.3 or g.32468.CDS.4883 or g.32468.CDS.4320 or g.32468.CDS.2020 or g.32468.CDS.810 or g.32468.CDS.780 or g.32468.CDS.1391 or g.32468.CDS.934 or g.32468.CDS.294 or g.32468.CDS.3764 or g.32468.CDS.3867 or g.32468.CDS.381 or g.32468.CDS.72 or g.32468.CDS.663 or g.32468.CDS.3421 or g.32468.CDS.788 or g.32468.CDS.1998 or g.32468.CDS.3833 or g.32468.CDS.1180 or g.32468.CDS.916 or g.32468.CDS.981 or g.32468.CDS.325) or ((g.32468.CDS.550 or g.32468.CDS.900 or g.32468.CDS.899 or g.32468.CDS.806 or g.32468.CDS.337 or g.32468.CDS.1817 or g.32468.CDS.252 or g.32468.CDS.1623 or g.32468.CDS.418 or g.32468.CDS.1596 or g.32468.CDS.2344 or g.32468.CDS.1975 or g.32468.CDS.820 or g.32468.CDS.1468 or g.32468.CDS.541 or g.32468.CDS.1174 or g.32468.CDS.262 or g.32468.CDS.1036 or g.32468.CDS.1142 or g.32468.CDS.3962 or g.32468.CDS.82 or g.32468.CDS.1697 or g.32468.CDS.4678 or g.32468.CDS.1326 or g.32468.CDS.399 or g.32468.CDS.3027 or g.32468.CDS.1854 or g.32468.CDS.1337 or g.32468.CDS.451 or g.32468.CDS.1715 or g.32468.CDS.1499) and g.32468.CDS.895 and (g.32468.CDS.878 or g.32468.CDS.349 or g.32468.CDS.1337 or g.32468.CDS.451 or g.32468.CDS.1655 or g.32468.CDS.5 or g.32468.CDS.513 or g.32468.CDS.1662 or g.32468.CDS.1973 or g.32468.CDS.1212 or g.32468.CDS.1036 or g.32468.CDS.2682 or g.32468.CDS.1355 or g.32468.CDS.1386 or g.32468.CDS.3445 or g.32468.CDS.4926 or g.32468.CDS.1817 or g.32468.CDS.252 or g.32468.CDS.361 or g.32468.CDS.4155 or g.32468.CDS.230 or g.32468.CDS.1279 or g.32468.CDS.279 or g.32468.CDS.627 or g.32468.CDS.1224) and g.32468.CDS.2586 and (g.32468.CDS.399 or g.32468.CDS.1715 or g.32468.CDS.1854 or g.32468.CDS.1337 or g.32468.CDS.3599 or g.32468.CDS.451 or g.32468.CDS.1682 or g.32468.CDS.148 or g.32468.CDS.379 or g.32468.CDS.1697 or g.32468.CDS.4678 or g.32468.CDS.1326 or g.32468.CDS.1189 or g.32468.CDS.4020 or g.32468.CDS.17 or g.32468.CDS.1733 or g.32468.CDS.1142 or g.32468.CDS.1036 or g.32468.CDS.2703 or g.32468.CDS.1091 or g.32468.CDS.418 or g.32468.CDS.1596 or g.32468.CDS.1623 or g.32468.CDS.252 or g.32468.CDS.1817 or g.32468.CDS.460 or g.32468.CDS.550 or g.32468.CDS.1376)) | -
METALAabc: L-methionyl-L-alanine transport via ABC system | ATP [cytosol] + H2O [cytosol] + L-methionyl-L-alanine [extracellular space] => ADP [cytosol] + H+ [cytosol] + L-methionyl-L-alanine [cytosol] + phosphate [cytosol] | several | - | (g.32468.CDS.1640 or g.32468.CDS.2720) or (g.32468.CDS.1553 or g.32468.CDS.2400) or (g.32468.CDS.2018 or g.32468.CDS.1615) or g.32468.CDS.2044 or g.32468.CDS.1642 | -
METDabc: D-methionine transport via ABC system | ATP [cytosol] + H2O [cytosol] + D-Methionine [extracellular space] => ADP [cytosol] + H+ [cytosol] + D-Methionine [cytosol] + phosphate [cytosol] | several | - | unknown gene and g.32468.CDS.3754 and g.32468.CDS.3195 | -
METSOX1abc: L-methionine S-oxide transport via ABC system | ATP [cytosol] + H2O [cytosol] + L-Methionine Sulfoxide [extracellular space] => ADP [cytosol] + H+ [cytosol] + L-Methionine Sulfoxide [cytosol] + phosphate [cytosol] | several | - | unknown gene and g.32468.CDS.3754 and g.32468.CDS.3195 | -
METSOXR1r: L-methionine-S-oxide reductase, reversible | L-Methionine Sulfoxide + Reduced thioredoxin <=> H2O + L-methionine + Oxidized thioredoxin | cytosol | - | g.32468.CDS.31 or g.32468.CDS.1308 | -
METt2r: L-methionine reversible transport via proton symport | H+ [extracellular space] + L-methionine [extracellular space] <=> H+ [cytosol] + L-methionine [cytosol] | several | - | - | -
METSOX2abc: L-methionine R-oxide transport via ABC system | ATP [cytosol] + H2O [cytosol] + L-methionine-R-sulfoxide [extracellular space] => ADP [cytosol] + H+ [cytosol] + L-methionine-R-sulfoxide [cytosol] + phosphate [cytosol] | several | - | unknown gene and g.32468.CDS.3754 and g.32468.CDS.3195 | -
METabc: L-methionine transport via ABC system | ATP [cytosol] + H2O [cytosol] + L-methionine [extracellular space] => ADP [cytosol] + H+ [cytosol] + L-methionine [cytosol] + phosphate [cytosol] | several | - | unknown gene and g.32468.CDS.3754 and g.32468.CDS.3195 | -
MK8t: Menaquinone Secretion/ Uptake (Menaquinone 8) | Menaquinone 8 [cytosol] <=> Menaquinone 8 [extracellular space] | several | - | - | -
MNLpts: mannitol transport via PEP:Pyr PTS | D-Mannitol [extracellular space] + Phosphoenolpyruvate [cytosol] => D-Mannitol 1-phosphate [cytosol] + pyruvate [cytosol] | several | - | (g.32468.CDS.1590 or g.32468.CDS.332 or g.32468.CDS.2090) and (g.32468.CDS.2090 or g.32468.CDS.1590 or g.32468.CDS.332) and g.32468.CDS.2586 and (g.32468.CDS.1637 or g.32468.CDS.459 or g.32468.CDS.695 or g.32468.CDS.726 or g.32468.CDS.2489) and g.32468.CDS.895 | -
MNt2: manganese transport in via proton symport | H+ [extracellular space] + Mn2+ [extracellular space] => H+ [cytosol] + Mn2+ [cytosol] | several | - | unknown gene | -
NACt2r: Nicotinic acid transport by proton symport reversible | H+ [cytosol] + Nicotinate [cytosol] <=> H+ [extracellular space] + Nicotinate [extracellular space] | several | - | - | -
NH4tb: Transport of Ammonium ion | Ammonium [extracellular space] <=> Ammonium [cytosol] | several | - | g.32468.CDS.3652 | -
NMNP: NMN permease | NMN [extracellular space] => NMN [cytosol] | several | - | g.32468.CDS.2128 | -
NO3abc: nitrate transport via ABC system | ATP [cytosol] + H2O [cytosol] + Nitrate [extracellular space] => ADP [cytosol] + H+ [cytosol] + Nitrate [cytosol] + phosphate [cytosol] | several | - | g.32468.CDS.3238 | -
O2t: O2 Transport (Diffusion) | O2 [extracellular space] <=> O2 [cytosol] | several | - | unknown gene | -
OCDCAtr: Fatty Acid Transport via Diffusion | octadecanoate (n-C18:0) [extracellular space] <=> octadecanoate (n-C18:0) [cytosol] | several | - | - | -
ORNt2r: orntithine reversible transport in via proton symport | H+ [extracellular space] + Ornithine [extracellular space] <=> H+ [cytosol] + Ornithine [cytosol] | several | - | - | -
PBt: Lead (Pb+2) ABC transporter | ATP [cytosol] + H2O [cytosol] + Lead [cytosol] => ADP [cytosol] + H+ [cytosol] + Lead [extracellular space] + phosphate [cytosol] | several | - | g.32468.CDS.2916 or g.32468.CDS.3688 | -
PHEt2r: L-phenylalanine reversible transport via proton symport | H+ [extracellular space] + L-phenylalanine [extracellular space] <=> H+ [cytosol] + L-phenylalanine [cytosol] | several | - | - | -
PIabc: phosphate transport via ABC system | ATP [cytosol] + H2O [cytosol] + phosphate [extracellular space] => ADP [cytosol] + H+ [cytosol] + 2 phosphate [cytosol] | several | 3.6.3.27 | g.32468.CDS.3946 and g.32468.CDS.3988 and (g.32468.CDS.430 or g.32468.CDS.3823) and g.32468.CDS.3989 | -
PIt7: Phosphate Transport In/Out via Three Na+ Symporter | 3 Sodium [extracellular space] + phosphate [extracellular space] <=> 3 Sodium [cytosol] + phosphate [cytosol] | several | - | g.32468.CDS.2919 or g.32468.CDS.3687 or g.32468.CDS.2259 | -
PNTOt4: Pantothenate sodium symporter | Sodium [extracellular space] + (R)-Pantothenate [extracellular space] => Sodium [cytosol] + (R)-Pantothenate [cytosol] | several | - | unknown gene | -
PPAt2: propionate transporter, irreversible | propionate [cytosol] => propionate [extracellular space] | several | - | - | -
PPPNt2r: 3-phenylpropionate transport via proton symport, reversible | H+ [extracellular space] + Phenylpropanoate [extracellular space] <=> H+ [cytosol] + Phenylpropanoate [cytosol] | several | - | g.32468.CDS.3281 | -
PROabc: L-proline transport via ABC system | ATP [cytosol] + H2O [cytosol] + L-proline [extracellular space] => ADP [cytosol] + H+ [cytosol] + phosphate [cytosol] + L-proline [cytosol] | several | - | (g.32468.CDS.4100 or g.32468.CDS.666 or g.32468.CDS.562) or g.32468.CDS.4241 | -
PTRCabc: Putrescine-ABC transport | ATP [cytosol] + H2O [cytosol] + Putrescine [extracellular space] => ADP [cytosol] + H+ [cytosol] + phosphate [cytosol] + Putrescine [cytosol] | several | 3.6.3.31 | unknown genes and g.32468.CDS.4497 and g.32468.CDS.4335 and g.32468.CDS.4548 and unknown genes | -
PYDAMabc: Pyridoxamine transport via ECF transporter | ATP [cytosol] + H2O [cytosol] + Pyridoxamine [extracellular space] => ADP [cytosol] + H+ [cytosol] + phosphate [cytosol] + Pyridoxamine [cytosol] | several | - | - | -
PYDXNabc: Pyridoxine transport via ECF transporter | ATP [cytosol] + H2O [cytosol] + Pyridoxine [extracellular space] => ADP [cytosol] + H+ [cytosol] + phosphate [cytosol] + Pyridoxine [cytosol] | several | - | - | -
PYDXabc: Pyridoxal transport via ECF transporter | ATP [cytosol] + H2O [cytosol] + Pyridoxal [extracellular space] => ADP [cytosol] + H+ [cytosol] + phosphate [cytosol] + Pyridoxal [cytosol] | several | - | - | -
RIBFLVt2r: riboflavin transport in via proton symport reversible | H+ [extracellular space] + Riboflavin [extracellular space] <=> H+ [cytosol] + Riboflavin [cytosol] | several | - | g.32468.CDS.739 or g.32468.CDS.4761 | -
SALCpts: salicin transport via PEP:Pyr PTS | Phosphoenolpyruvate [cytosol] + Salicin [extracellular space] => pyruvate [cytosol] + Salicin 6-phosphate [cytosol] | several | - | (g.32468.CDS.3420 or g.32468.CDS.2810 or g.32468.CDS.2254 or g.32468.CDS.4552 or g.32468.CDS.1652 or g.32468.CDS.404 or g.32468.CDS.1581 or g.32468.CDS.2387 or g.32468.CDS.3226 or g.32468.CDS.142 or g.32468.CDS.1614 or g.32468.CDS.4410) and g.32468.CDS.895 and g.32468.CDS.2586 and (g.32468.CDS.4552 or g.32468.CDS.2254 or g.32468.CDS.2810 or g.32468.CDS.3420 or g.32468.CDS.4410 or g.32468.CDS.142 or g.32468.CDS.1614 or g.32468.CDS.3226 or g.32468.CDS.2387 or g.32468.CDS.1581 or g.32468.CDS.404 or g.32468.CDS.1652) and (g.32468.CDS.3226 or g.32468.CDS.2387 or g.32468.CDS.4410 or g.32468.CDS.1614 or g.32468.CDS.142 or g.32468.CDS.1652 or g.32468.CDS.1581 or g.32468.CDS.404 or g.32468.CDS.4552 or g.32468.CDS.3420 or g.32468.CDS.2254 or g.32468.CDS.2810) | -
SBTpts: D sorbitol transport via PEPPyr PTS | Phosphoenolpyruvate [cytosol] + D-glucitol [extracellular space] => pyruvate [cytosol] + D-Sorbitol 6-phosphate [cytosol] | several | - | g.32468.CDS.2586 and g.32468.CDS.1362 and (g.32468.CDS.1885 or g.32468.CDS.1426) and (g.32468.CDS.1659 or g.32468.CDS.1235) and g.32468.CDS.895 | -
SERt2r: L-serine reversible transport via proton symport | H+ [extracellular space] + L-serine [extracellular space] <=> H+ [cytosol] + L-serine [cytosol] | several | - | - | -
SHEMEabc: Siroheme transport via ABC system | ATP [cytosol] + H2O [cytosol] + Siroheme [extracellular space] => ADP [cytosol] + H+ [cytosol] + phosphate [cytosol] + Siroheme [cytosol] | several | - | - | -
SO4t2: sulfate transport in via proton symport | H+ [extracellular space] + sulfate [extracellular space] <=> H+ [cytosol] + sulfate [cytosol] | several | - | unknown gene | -
SPMDabc: spermidine transport via ABC system | ATP [cytosol] + H2O [cytosol] + Spermidine [extracellular space] => ADP [cytosol] + H+ [cytosol] + phosphate [cytosol] + Spermidine [cytosol] | several | 3.6.3.31 | unknown genes and g.32468.CDS.4548 and unknown gene and g.32468.CDS.4335 and g.32468.CDS.4497 and unknown gene | -
STYSabc: stachyose transport via ABC system (import) | ATP [cytosol] + H2O [cytosol] + Stachyose [extracellular space] => ADP [cytosol] + H+ [cytosol] + phosphate [cytosol] + Stachyose [cytosol] | several | - | - | -
SUCCt2r: succinate transport via proton symport | H+ [extracellular space] + Succinate [extracellular space] <=> H+ [cytosol] + Succinate [cytosol] | several | - | - | -
SUCpts: sucrose transport via PEP:Pyr PTS | Phosphoenolpyruvate [cytosol] + Sucrose [extracellular space] => pyruvate [cytosol] + Sucrose 6-phosphate [cytosol] | several | - | unknown genes and g.32468.CDS.895 and g.32468.CDS.2586 | -
TAURabc: taurine transport via ABC system | ATP [cytosol] + H2O [cytosol] + Taurine [extracellular space] => ADP [cytosol] + H+ [cytosol] + phosphate [cytosol] + Taurine [cytosol] | several | 3.6.3.36 | g.32468.CDS.3238 | -
THMDt2r: Thymidine Transport in via Proton Symport Reversible | H+ [extracellular space] + Thymidine [extracellular space] <=> H+ [cytosol] + Thymidine [cytosol] | several | - | - | -
THMt3: Thiamine Transport in via Proton Antiport | H+ [cytosol] + Thiamin [extracellular space] <=> H+ [extracellular space] + Thiamin [cytosol] | several | - | unknown gene | -
THRt2r: L-threonine reversible transport via proton symport | H+ [extracellular space] + L-threonine [extracellular space] <=> H+ [cytosol] + L-threonine [cytosol] | several | - | - | -
TREpts: trehalose transport via PEP:Pyr PTS | Phosphoenolpyruvate [cytosol] + Trehalose [extracellular space] => pyruvate [cytosol] + alpha,alpha-Trehalose 6-phosphate [cytosol] | several | 2.7.1.69 | g.32468.CDS.2586 and g.32468.CDS.1602 and g.32468.CDS.1602 and g.32468.CDS.895 | -
TYRt2r: L-tyrosine reversible transport via proton symport | H+ [extracellular space] + L-tyrosine [extracellular space] <=> H+ [cytosol] + L-tyrosine [cytosol] | several | - | - | -
URAt2: uracil transport in via proton symport | H+ [extracellular space] + uracil [extracellular space] => H+ [cytosol] + uracil [cytosol] | several | - | g.32468.CDS.2192 | -
URIt2r: Uridine Transport in via Proton Symport Reversible | H+ [extracellular space] + Uridine [extracellular space] <=> H+ [cytosol] + Uridine [cytosol] | several | - | - | -
VALabc: L-valine transport via ABC system | ATP [cytosol] + H2O [cytosol] + L-valine [extracellular space] => ADP [cytosol] + H+ [cytosol] + phosphate [cytosol] + L-valine [cytosol] | several | - | g.32468.CDS.1955 or g.32468.CDS.1626 or g.32468.CDS.1128 or (g.32468.CDS.1029 or g.32468.CDS.1019) or g.32468.CDS.1292 | -
VALt2r: L-valine reversible transport via proton symport | H+ [extracellular space] + L-valine [extracellular space] <=> H+ [cytosol] + L-valine [cytosol] | several | - | g.32468.CDS.1620 or (g.32468.CDS.3668 or g.32468.CDS.3476) | -
ZNabc: zinc transport via ABC system | ATP [cytosol] + H2O [cytosol] + Zinc [extracellular space] => ADP [cytosol] + H+ [cytosol] + phosphate [cytosol] + Zinc [cytosol] | several | 3.6.3.5 | unknown gene and g.32468.CDS.3838 and unknown gene | -
r2137: Major Facilitator(MFS) TCDB:2.A.1.14.6 | Chloride [extracellular space] <=> Chloride [cytosol] | several | - | unknown gene | -
Cuabc: Copper transport via ABC system | ATP [cytosol] + Cu2+ [extracellular space] + H2O [cytosol] => ADP [cytosol] + Cu2+ [cytosol] + H+ [cytosol] + phosphate [cytosol] | several | 3.6.3.4 | g.32468.CDS.2916 or g.32468.CDS.3688 | -
Cut1: Copper export via ATPase | ATP [cytosol] + Cu2+ [cytosol] + H2O [cytosol] => ADP [cytosol] + Cu2+ [extracellular space] + H+ [cytosol] + phosphate [cytosol] | several | 3.6.3, 3.6.3.4 | g.32468.CDS.3688 or g.32468.CDS.2916 | -
HKt: H+/K+ Gastric/Non-Gastric P-ATPase And ABC ATPase | ATP [cytosol] + H2O [cytosol] + potassium [extracellular space] => ADP [cytosol] + H+ [extracellular space] + potassium [cytosol] + phosphate [cytosol] | several | 3.6.3.10, 3.6.3.12 | g.32468.CDS.3084 or g.32468.CDS.3023 or g.32468.CDS.3417 | -
Kt1r: potassium transport via uniport reversible (facilitated diffusion) | potassium [extracellular space] <=> potassium [cytosol] | several | - | g.32468.CDS.2651 | -
Kt3: potassium proton antiporter irreversible | H+ [extracellular space] + potassium [cytosol] => H+ [cytosol] + potassium [extracellular space] | several | - | g.32468.CDS.2698 or g.32468.CDS.3718 or (g.32468.CDS.3995 or g.32468.CDS.3595) or g.32468.CDS.2717 | -
MG2abc: magnesium transport via ABC system | ATP [cytosol] + H2O [cytosol] + magnesium [extracellular space] => ADP [cytosol] + H+ [cytosol] + magnesium [cytosol] + phosphate [cytosol] | several | 3.6.3.2 | unknown gene | -
MGt5: magnesium transport in/out via permease (no H+) | magnesium [cytosol] <=> magnesium [extracellular space] | several | - | g.32468.CDS.1238 or (g.32468.CDS.3305 or g.32468.CDS.2358) | -
RIBABCte: D-ribose transport out via ABC system | ATP [cytosol] + H2O [cytosol] + D-ribose [cytosol] => ADP [cytosol] + H+ [cytosol] + phosphate [cytosol] + D-ribose [extracellular space] | several | - | unknown gene and g.32468.CDS.3146 and unknown genes | -
RIBabc: D-ribose transport via ABC system | ATP [cytosol] + H2O [cytosol] + D-ribose [extracellular space] => ADP [cytosol] + H+ [cytosol] + phosphate [cytosol] + D-ribose [cytosol] | several | 3.6.3.17 | unknown genes and g.32468.CDS.3146 and unknown gene | -